One subsystem of M8_S152.asm1 (Gibbons-Lab/2023_cdiff_venturelli), a genome-scale metabolic model of an organism or community that the file does not name: 5 reactions and 7 genes.
The model file names no subsystems; reactions are grouped by the subsystem or pathway that their identifiers have in BiGG, VMH, KEGG or MetaCyc, so a group may be only a fragment of its pathway.

1. ARNO
   L-Arogenate + NAD+ -> CO2 + H+ + NADH + L-Tyrosine  (cytosol)
   Genes: M8_S152_k141_128_188

2. L-Arogenate hydro-lyase, EC 4.2.1.51, 4.2.1.91
   L-Arogenate -> CO2 + H2O + L-Phenylalanine  (cytosol)
   Genes: M8_S152_k141_128_185
   Rhea 12536, 12537; KEGG R00691; MetaNetX MNXR95958

3. C4HP
   3-(4-Hydroxyphenyl)pyruvate + H+ <-> 4-Hydroxyphenylacetaldehyde + CO2  (cytosol)
   Genes: M8_S152_k141_128_317

4. HPH4CL
   4-Hydroxyphenylacetate + H+ -> CO2 + 4-methylphenol  (cytosol)
   Genes: M8_S152_k141_5_46 and M8_S152_k141_5_47 and M8_S152_k141_5_48

5. SKDH_1
   3-Dehydroshikimate + H+ + NADH -> NAD+ + Shikimate  (cytosol)
   Genes: M8_S152_k141_98_195

Genes: M8_S152_k141_128_188, M8_S152_k141_128_185, M8_S152_k141_128_317, M8_S152_k141_5_46, M8_S152_k141_5_47, M8_S152_k141_5_48, M8_S152_k141_98_195

Subsystem: Phenylalanine, tyrosine and tryptophan biosynthesis